SRR9275485.asm1 (Gibbons-Lab/2021_microbiome_course_data): Valine, leucine, and isoleucine metabolism
Organism: an organism or community that the file does not name
21 reactions and 19 genes.
The model file names no subsystems; reactions are grouped by the subsystem or pathway that their identifiers have in BiGG, VMH, KEGG or MetaCyc, so a group may be only a fragment of its pathway.

1. L 3 aminoisobutyrate transaminase
   L-Alanine + (S)-Methylmalonate semialdehyde <=> L-3-Amino-isobutanoate + Pyruvate  (cytosol)
   Genes: k141_85_50

2. 2-aceto-2-hydroxybutanoate synthase, EC 2.2.1.6
   2-Oxobutanoate + H+ + Pyruvate => (S)-2-Aceto-2-hydroxybutanoate + CO2  (cytosol)
   Genes: k141_103_89 or k141_150_94 or (k141_103_89 and k141_150_94)

3. Ketol-acid reductoisomerase (2-Acetolactate), EC 1.1.1.86
   (S)-2-Aceto-2-hydroxybutanoate + H+ + Nicotinamide adenine dinucleotide phosphate - reduced <=> (R)-2,3-Dihydroxy-3-methylpentanoate + Nicotinamide adenine dinucleotide phosphate  (cytosol)
   Genes: k141_150_97

4. Dihydroxy-acid dehydratase (2,3-dihydroxy-3-methylpentanoate), EC 4.2.1.9
   (R)-2,3-Dihydroxy-3-methylpentanoate => (S)-3-Methyl-2-oxopentanoate + H2O  (cytosol)
   Genes: k141_150_93

5. Isoleucine transaminase, EC 2.6.1.42
   2-Oxoglutarate + L-Isoleucine <=> (S)-3-Methyl-2-oxopentanoate + L-Glutamate  (cytosol)
   Genes: k141_28_161

6. Leucine transaminase, EC 2.6.1.42, 2.6.1.6, 2.6.1.67
   2-Oxoglutarate + L-Leucine <=> 4-Methyl-2-oxopentanoate + L-Glutamate  (cytosol)
   Genes: k141_28_161

7. Valine transaminase, EC 2.6.1.42, 2.6.1.6
   2-Oxoglutarate + L-Valine <=> 3-Methyl-2-oxobutanoate + L-Glutamate  (cytosol)
   Genes: k141_28_161 or k141_33_3

8. 2-isopropylmalate synthase, EC 2.3.3.13
   3-Methyl-2-oxobutanoate + Acetyl-CoA + H2O => 3-Carboxy-3-hydroxy-4-methylpentanoate + Coenzyme A + H+  (cytosol)
   Genes: k141_142_3 or k141_142_6

9. 2-isopropylmalate hydratase, EC 4.2.1.33
   2-Isopropylmaleate + H2O <=> 3-Carboxy-3-hydroxy-4-methylpentanoate  (cytosol)
   Genes: k141_142_4 or k141_142_5 or (k141_142_4 and k141_142_5)

10. Acetolactate synthase, EC 2.2.1.6
   H+ + 2 Pyruvate => (S)-2-Acetolactate + CO2  (cytosol)
   Genes: k141_100_48 or k141_103_89 or k141_150_94 or (k141_103_89 and k141_150_94)

11. Ketol-acid reductoisomerase (2,3-dihydroxy-3-methylbutanoate), EC 1.1.1.383, 1.1.1.86
   (R)-2,3-Dihydroxy-3-methylbutanoate + Nicotinamide adenine dinucleotide phosphate <=> (S)-2-Acetolactate + H+ + Nicotinamide adenine dinucleotide phosphate - reduced  (cytosol)
   Genes: k141_150_97

12. Dihydroxy-acid dehydratase (2,3-dihydroxy-3-methylbutanoate), EC 4.2.1.9
   (R)-2,3-Dihydroxy-3-methylbutanoate => 3-Methyl-2-oxobutanoate + H2O  (cytosol)
   Genes: k141_150_93

13. IBHH
   2 methylbutyraldehyde + Nicotinamide adenine dinucleotide - reduced <=> H+ + Isobutanol + Nicotinamide adenine dinucleotide  (cytosol)
   Genes: k141_50_69

14. 3-isopropylmalate dehydrogenase, EC 1.1.1.85
   3-Carboxy-2-hydroxy-4-methylpentanoate + Nicotinamide adenine dinucleotide => 3-Carboxy-4-methyl-2-oxopentanoate + H+ + Nicotinamide adenine dinucleotide - reduced  (cytosol)
   Genes: k141_142_2 or k141_72_109

15. 2-Oxo-4-methyl-3-carboxypentanoate decarboxylation, EC 1.1.1.85
   3-Carboxy-4-methyl-2-oxopentanoate + H+ => 4-Methyl-2-oxopentanoate + CO2  (cytosol)
   Genes: k141_142_2 or k141_72_109 (can also be spontaneous)

16. 3-isopropylmalate dehydratase, EC 4.2.1.33
   3-Carboxy-2-hydroxy-4-methylpentanoate <=> 2-Isopropylmaleate + H2O  (cytosol)
   Genes: k141_142_4 or k141_142_5 or (k141_142_4 and k141_142_5)

17. Isovaleryl CoA synthetase
   3-Methylbutanoic acid + ATP + Coenzyme A => AMP + Isovaleryl-CoA + Diphosphate  (cytosol)
   Genes: k141_170_104

18. MB2CFO
   Flavin adenine dinucleotide oxidized + 2-methylbutanoyl-CoA => Trans-2-Methylbut-2-enoyl-CoA + Flavin adenine dinucleotide reduced + 4 H+  (cytosol)
   Genes: k141_28_103

19. Methylmalonate semialdehyde dehydrogenase, EC 1.2.1.27
   2-Methyl-3-oxopropanoate + Coenzyme A + Nicotinamide adenine dinucleotide => CO2 + Nicotinamide adenine dinucleotide - reduced + Propanoyl-CoA  (cytosol)
   Genes: k141_136_31

20. L-threonine deaminase, EC 4.3.1.19
   L-Threonine => 2-Oxobutanoate + Ammonium  (cytosol)
   Genes: k141_100_48 or k141_150_94 or k141_89_180

21. Isoleucine biosynthesi step i
   2-Oxobutanoate + Hydroxy ethyl Thiamin diphosphate => (S)-2-Aceto-2-hydroxybutanoate + Thiamine diphosphate  (cytosol)
   Genes: k141_150_94

Genes: k141_85_50, k141_103_89, k141_150_94, k141_100_48, k141_150_93, k141_50_69, k141_28_161, k141_142_2, k141_72_109, k141_142_4, k141_142_5, k141_142_3, k141_142_6, k141_170_104, k141_150_97, k141_28_103, k141_136_31, k141_89_180, k141_33_3